# Cardiolipin Biosynthesis CL(a-13:0/18:0/i-20:0/i-20:0) (SMP0320059)

Organism: Mus musculus
Category: Metabolite Pathway / Metabolic

## Description
Cardiolipin (CL) is an important component of the inner mitochondrial membrane where it constitutes about 20% of the total lipid composition. It is essential for the optimal function of numerous enzymes that are involved in mitochondrial energy metabolism (Wikipedia). Cardiolipin biosynthesis occurs mainly in the mitochondria, but there also exists an alternative synthesis route for CDP-diacylglycerol that takes place in the endoplasmic reticulum. This second route may supplement this pathway. All membrane-localized enzymes are coloured dark green in the image. First, dihydroxyacetone phosphate (or glycerone phosphate) from glycolysis is used by the cytosolic enzyme glycerol-3-phosphate dehydrogenase [NAD(+)] to synthesize sn-glycerol 3-phosphate. Second, the mitochondrial outer membrane enzyme glycerol-3-phosphate acyltransferase esterifies an acyl-group to the sn-1 position of sn-glycerol 3-phosphate to form 1-acyl-sn-glycerol 3-phosphate (lysophosphatidic acid or LPA). Third, the enzyme 1-acyl-sn-glycerol-3-phosphate acyltransferase converts LPA into phosphatidic acid (PA or 1,2-diacyl-sn-glycerol 3-phosphate) by esterifying an acyl-group to the sn-2 position of the glycerol backbone. PA is then transferred to the inner mitochondrial membrane to continue cardiolipin synthesis. Fourth, magnesium-dependent phosphatidate cytidylyltransferase catalyzes the conversion of PA into CDP-diacylglycerol. Fifth, CDP-diacylglycerol--glycerol-3-phosphate 3-phosphatidyltransferase synthesizes phosphatidylglycerophosphate (PGP). Sixth, phosphatidylglycerophosphatase and protein-tyrosine phosphatase dephosphorylates PGP to form phosphatidylglycerol (PG). Last, cardiolipin synthase catalyzes the synthesis of cardiolipin by transferring a phosphatidyl group from a second CDP-diacylglycerol to PG. It requires a divalent metal cation cofactor.

## Reactions among these elements
1. Dihydroxyacetone phosphate + NADH => Glycerol 3-phosphate + NAD; catalyst: Glycerol-3-phosphate dehydrogenase [NAD(+)], cytoplasmic (Gpd1)
2. Anteisotridecanoyl-CoA + Glycerol 3-phosphate => Coenzyme A + LysoPA(a-13:0/0:0); catalyst: Glycerol-3-phosphate acyltransferase

## Proteins
Glycerol-3-phosphate dehydrogenase [NAD(+)], cytoplasmic (Gpd1, P13707); Glycerol-3-phosphate dehydrogenase [NAD(+)], cytoplasmic (Gpd1, Q5DTS5); 1-Acyl-sn-glycerol-3-phosphate acyltransferase epsilon (Agpat5, Q9D1E8); 1-acyl-sn-glycerol-3-phosphate acyltransferase epsilon (Agpat5, Q8CGN6); Phosphatidate cytidylyltransferase 2 (Cds2, Q99L43); Phosphatidate cytidylyltransferase 2 (Cds2, Q6NSU1); CDP-diacylglycerol--glycerol-3-phosphate 3-phosphatidyltransferase, mitochondrial (Pgs1, Q8BHF7); CDP-diacylglycerol--glycerol-3-phosphate 3-phosphatidyltransferase, mitochondrial (Pgs1, Q8R4R7); Phosphatidylglycerophosphatase and protein-tyrosine phosphatase 1 (Ptpmt1, Q66GT5); Phosphatidylglycerophosphatase and protein-tyrosine phosphatase 1 (Ptpmt1, Q9D622); Glycerol-3-phosphate acyltransferase; Cardiolipin synthase

## Genes in the diagram
Gpam, Crls1

## Metabolites
Anteisotridecanoyl-CoA; CDP-DG(i-20:0/i-20:0); Coenzyme A; Cytidine monophosphate; Cytidine triphosphate; Dihydroxyacetone phosphate; Glycerol 3-phosphate; Hydrogen Ion; LysoPA(a-13:0/0:0); NAD; NADH; PG(16:0/16:0); Phosphate; Pyrophosphate; Stearoyl-CoA; Water

## References
PMID 3027100, PMID 3755721, PMID 3015943, PMID 1721057, PMID 16682971, PMID 16141072